One subsystem of AGORA2 Salmonella enterica subsp enterica serovar Newport str CVM 19447, a genome-scale metabolic model of Salmonella enterica subsp enterica serovar Newport str CVM 19447, version 2.01: 6 reactions and 20 genes.

1. Oxaloacetate Decarboxylase, EC 1.1.1.38, 1.1.1.40, 4.1.1.-, 4.1.1.3
   proton + Oxaloacetate -> Carbon dioxide + Pyruvate  (cytosol)
   Genes: (SEEN447_RS39735 or SEEN447_RS33115 or SEEN447_RS25955) or (SEEN447_RS39740 or SEEN447_RS33110 or SEEN447_RS25950) or (SEEN447_RS33105 or SEEN447_RS39745 or SEEN447_RS25945)
   KEGG R00219; MetaNetX MNXR102097

2. Propanoate:CoA ligase (AMP-forming) irreversible
   ATP + proton + Propionate -> Propinol adenylate + Diphosphate  (cytosol)
   Genes: WP_000083877.1 or SEEN447_RS39245

3. Propinol Adenylate:Coa Ligase (AMP-Forming) Ec:6.2.1.17 Ec:6.2.1.1
   Propinol adenylate + Coenzyme A <-> AMP + proton + Propanoyl-CoA  (cytosol)
   Genes: SEEN447_RS39245 or WP_000083877.1
   MetaNetX MNXR5630

4. ATP:(R)-Glycerate 3-Phosphotransferase Ec:2.7.1.31
   ATP + D-glycerate -> 3-Phospho-D-glycerate + ADP + proton  (cytosol)
   Genes: (WP_000706374.1 or WP_000706331.1 or SEEN447_RS41080 or SEEN447_RS42145 or WP_000706482.1 or SEEN447_RS28630) or (SEEN447_RS42420 or SEEN447_RS30985)
   MetaNetX MNXR2756

5. Isocitrate:NADP+ Oxidoreductase (Decarboxylating) Ec:1.1.1.42
   Isocitrate + Nicotinamide adenine dinucleotide phosphate <-> oxalatosuccinate(3-) + proton + Nicotinamide adenine dinucleotide phosphate - reduced  (cytosol)
   Genes: SEEN447_RS37040
   KEGG R01899; MetaNetX MNXR105340

6. Oxalosuccinate:NADP+ Oxidoreductase (Decarboxylating) Ec:1.1.1.42
   oxalatosuccinate(3-) + proton -> 2-Oxoglutarate + Carbon dioxide  (cytosol)
   Genes: SEEN447_RS37040
   KEGG R00268; MetaNetX MNXR105305

Subsystem: Unassigned